A KEGG organism pathway
Organism: Bacillus pseudomycoides 219298 (Prokaryotes > Bacteria > Bacilli > Bacillus) (part 2 of 8)
Derived from the reference map by orthology, which does not show that the pathway is active here.

Reaction sequence 7:
* Alternative to steps 4-5: 5'-Methylthioadenosine <=> S-Methyl-5-thio-D-ribose 1-phosphate. 5'-Methylthioadenosine + Orthophosphate <=> Adenine + S-Methyl-5-thio-D-ribose 1-phosphate (R01402, EC 2.4.2.28). Catalysed by purine-nucleoside/S-methyl-5'-thioadenosine phosphorylase / adenosine deaminase: DJ92_992.
6) S-Methyl-5-thio-D-ribose 1-phosphate <=> S-Methyl-5-thio-D-ribulose 1-phosphate (R04420, EC 5.3.1.23). Catalysed by methylthioribose-1-phosphate isomerase: mtnA (DJ92_1127), mtnA (DJ92_2969).
7) S-Methyl-5-thio-D-ribulose 1-phosphate <=> 2,3-Diketo-5-methylthiopentyl-1-phosphate. S-Methyl-5-thio-D-ribulose 1-phosphate <=> 2,3-Diketo-5-methylthiopentyl-1-phosphate + H2O (R07392, EC 4.2.1.109). Catalysed by methylthioribulose-1-phosphate dehydratase: mtnB (DJ92_1133), mtnB (DJ92_3972).
8) 2,3-Diketo-5-methylthiopentyl-1-phosphate <=> 2-Hydroxy-3-keto-5-methylthiopentenyl-1-phosphate (R07393, EC 5.3.2.5). Catalysed by 2,3-diketo-5-methylthiopentyl-1-phosphate enolase: mtnW (DJ92_1131).
9) 2-Hydroxy-3-keto-5-methylthiopentenyl-1-phosphate <=> 1,2-Dihydroxy-5-(methylthio)pent-1-en-3-one. 2-Hydroxy-3-keto-5-methylthiopentenyl-1-phosphate + H2O <=> 1,2-Dihydroxy-5-(methylthio)pent-1-en-3-one + Orthophosphate (R07394, EC 3.1.3.87). Catalysed by 2-hydroxy-3-keto-5-methylthiopentenyl-1-phosphate phosphatase: mtnX (DJ92_1132).
10) 1,2-Dihydroxy-5-(methylthio)pent-1-en-3-one <=> 4-Methylthio-2-oxobutanoic acid. 1,2-Dihydroxy-5-(methylthio)pent-1-en-3-one + Oxygen <=> 4-Methylthio-2-oxobutanoic acid + Formate (R07364, EC 1.13.11.54). Catalysed by 1,2-dihydroxy-3-keto-5-methylthiopentene dioxygenase: DJ92_1134.
11) 4-Methylthio-2-oxobutanoic acid => L-Methionine. L-Glutamine + 4-Methylthio-2-oxobutanoic acid <=> 2-Oxoglutaramate + L-Methionine (R12507, EC 2.6.1.117). Catalysed by L-glutamine---4-(methylsulfanyl)-2-oxobutanoate aminotransferase: DJ92_1130.

Reaction sequence 8:
1) alpha-D-Glucose <=> alpha-D-Glucose 6-phosphate. ATP + alpha-D-Glucose <=> ADP + alpha-D-Glucose 6-phosphate (R01786, EC 2.7.1.2). Catalysed by glucokinase: glcK (DJ92_1367).
2) alpha-D-Glucose 6-phosphate <=> D-Fructose 6-phosphate (R13199, EC 5.3.1.9). Catalysed by glucose-6-phosphate isomerase: pgi (DJ92_1986).
3) D-Fructose 6-phosphate <=> D-Fructose 1,6-bisphosphate. ATP + D-Fructose 6-phosphate <=> ADP + D-Fructose 1,6-bisphosphate (R00756, EC 2.7.1.11). Catalysed by 6-phosphofructokinase 1: pfkA (DJ92_1685).
4) D-Fructose 1,6-bisphosphate <=> Glycerone phosphate + D-Glyceraldehyde 3-phosphate (R01068, EC 4.1.2.13). Catalysed by fructose-bisphosphate aldolase, class II: fba (DJ92_2429).
5) Glycerone phosphate <=> D-Glyceraldehyde 3-phosphate. D-Glyceraldehyde 3-phosphate <=> Glycerone phosphate (R01015, EC 5.3.1.1). Catalysed by triosephosphate isomerase (TIM): tpiA (DJ92_2183).
6) D-Glyceraldehyde 3-phosphate <=> 3-Phospho-D-glyceroyl phosphate. D-Glyceraldehyde 3-phosphate + Orthophosphate + NAD+ <=> 3-Phospho-D-glyceroyl phosphate + NADH + H+ (R01061, EC 1.2.1.12, 1.2.1.59). Catalysed by glyceraldehyde 3-phosphate dehydrogenase (phosphorylating): gap (DJ92_2185); glyceraldehyde-3-phosphate dehydrogenase (NAD(P)+) (phosphorylating): gap (DJ92_1668). Alternatively: D-Glyceraldehyde 3-phosphate + Orthophosphate + NADP+ <=> 3-Phospho-D-glyceroyl phosphate + NADPH + H+ (R01063, EC 1.2.1.59). Catalysed by glyceraldehyde-3-phosphate dehydrogenase (NAD(P)+) (phosphorylating): gap.
7) 3-Phospho-D-glyceroyl phosphate <=> 3-Phospho-D-glycerate. ATP + 3-Phospho-D-glycerate <=> ADP + 3-Phospho-D-glyceroyl phosphate (R01512, EC 2.7.2.3). Catalysed by phosphoglycerate kinase: pgk (DJ92_2184).
8) 3-Phospho-D-glycerate <=> 2-Phospho-D-glycerate. 2-Phospho-D-glycerate <=> 3-Phospho-D-glycerate (R01518, EC 5.4.2.11, 5.4.2.12). Catalysed by 2,3-bisphosphoglycerate-dependent phosphoglycerate mutase: DJ92_2064, DJ92_4291, DJ92_5064, DJ92_763, DJ92_98; 2,3-bisphosphoglycerate-independent phosphoglycerate mutase: gpmI (DJ92_2182); 2,3-bisphosphoglycerate-dependent phosphoglycerate mutase: DJ92_5011.
9) 2-Phospho-D-glycerate <=> Phosphoenolpyruvate. 2-Phospho-D-glycerate <=> Phosphoenolpyruvate + H2O (R00658, EC 4.2.1.11). Catalysed by enolase 1/2/3: eno (DJ92_2181).
10) Phosphoenolpyruvate <=> Pyruvate. ATP + Pyruvate <=> ADP + Phosphoenolpyruvate (R00200, EC 2.7.1.40). Catalysed by pyruvate kinase: pyk (DJ92_1684), pyk (DJ92_657).

Reaction sequence 9 (genes listed for only part of it):
1) Catechol <=> 2-Hydroxymuconate semialdehyde. Catechol + Oxygen <=> 2-Hydroxymuconate semialdehyde (R00816, EC 1.13.11.2). Catalysed by catechol 2,3-dioxygenase: DJ92_1457.
2) 2-Hydroxymuconate semialdehyde <=> 2-Hydroxymuconate. 2-Hydroxymuconate semialdehyde + NAD+ + H2O <=> 2-Hydroxymuconate + NADH + H+ (R02762, EC 1.2.1.85). Catalysed by aminomuconate-semialdehyde/2-hydroxymuconate-6-semialdehyde dehydrogenase: DJ92_4635.
3) 2-Hydroxymuconate <=> gamma-Oxalocrotonate (R03966, EC 5.3.2.6). Catalysed by 4-oxalocrotonate tautomerase: DJ92_2465, dmpI (DJ92_4640).
4) gamma-Oxalocrotonate <=> 2-Hydroxy-2,4-pentadienoate. gamma-Oxalocrotonate <=> 2-Hydroxy-2,4-pentadienoate + CO2 (R02602, EC 4.1.1.77). Catalysed by 2-oxo-3-hexenedioate decarboxylase: DJ92_4639.
5) 2-Hydroxy-2,4-pentadienoate <=> 4-Hydroxy-2-oxopentanoate. 2-Hydroxy-2,4-pentadienoate + H2O <=> 4-Hydroxy-2-oxopentanoate (R02601, EC 4.2.1.80). Catalysed by 2-keto-4-pentenoate hydratase: DJ92_4636.
6) 4-Hydroxy-2-oxopentanoate <=> Pyruvate + Acetaldehyde. Acetaldehyde + Pyruvate <=> 4-Hydroxy-2-oxopentanoate (R00750, EC 4.1.3.39). Catalysed by 4-hydroxy 2-oxovalerate aldolase: dmpG (DJ92_4638).
7) Acetaldehyde <=> Acetyl-CoA. Acetaldehyde + CoA + NAD+ <=> Acetyl-CoA + NADH + H+ (R00228, EC 1.2.1.10). Catalysed by acetaldehyde dehydrogenase / alcohol dehydrogenase: DJ92_1466; acetaldehyde dehydrogenase: DJ92_4637.
8) New starting compound: 4-Methylcatechol <=> 2-Hydroxy-5-methyl-cis,cis-muconic semialdehyde. 4-Methylcatechol + Oxygen <=> 2-Hydroxy-5-methyl-cis,cis-muconic semialdehyde (R05295, EC 1.13.11.2). Catalysed by catechol 2,3-dioxygenase: DJ92_1457.
9) 2-Hydroxy-5-methyl-cis,cis-muconic semialdehyde <=> 2-Hydroxy-5-methyl-cis,cis-muconate. 2-Hydroxy-5-methyl-cis,cis-muconic semialdehyde + NAD+ + H2O <=> 2-Hydroxy-5-methyl-cis,cis-muconate + NADH + H+ (R05353, EC 1.2.1.85). Catalysed by aminomuconate-semialdehyde/2-hydroxymuconate-6-semialdehyde dehydrogenase: DJ92_4635.
10) 2-Hydroxy-5-methyl-cis,cis-muconate <=> 2-Oxo-5-methyl-cis-muconate (R05389, EC 5.3.2.6). Catalysed by 4-oxalocrotonate tautomerase: DJ92_2465, dmpI.
11) 2-Oxo-5-methyl-cis-muconate <=> 2-Hydroxy-cis-hex-2,4-dienoate. 2-Oxo-5-methyl-cis-muconate <=> 2-Hydroxy-cis-hex-2,4-dienoate + CO2 (R05374, EC 4.1.1.77). Catalysed by 2-oxo-3-hexenedioate decarboxylase: DJ92_4639.
12) 2-Hydroxy-cis-hex-2,4-dienoate <=> 4-Hydroxy-2-oxohexanoic acid. Reaction R05864. No gene is listed for this step.
13) 4-Hydroxy-2-oxohexanoic acid <=> Pyruvate + Propanal. Reaction R05298. No gene is listed for this step.
14) Propanal <=> Propanoyl-CoA. Reaction R09097. No gene is listed for this step.

Reaction sequence 10:
1) 5-Phospho-alpha-D-ribose 1-diphosphate <=> 1-(5-Phospho-D-ribosyl)-ATP. 1-(5-Phospho-D-ribosyl)-ATP + Diphosphate <=> ATP + 5-Phospho-alpha-D-ribose 1-diphosphate (R01071, EC 2.4.2.17). Catalysed by ATP phosphoribosyltransferase: hisG (DJ92_4055); ATP phosphoribosyltransferase regulatory subunit: hisZ (DJ92_4054).
2) 1-(5-Phospho-D-ribosyl)-ATP <=> Phosphoribosyl-AMP. 1-(5-Phospho-D-ribosyl)-ATP + H2O <=> Phosphoribosyl-AMP + Diphosphate (R04035, EC 3.6.1.31). Catalysed by phosphoribosyl-ATP pyrophosphohydrolase: hisE (DJ92_4062).
3) Phosphoribosyl-AMP <=> 5-(5-Phospho-D-ribosylaminoformimino)-1-(5-phosphoribosyl)-imidazole-4-carboxamide. Phosphoribosyl-AMP + H2O <=> 5-(5-Phospho-D-ribosylaminoformimino)-1-(5-phosphoribosyl)-imidazole-4-carboxamide (R04037, EC 3.5.4.19). Catalysed by phosphoribosyl-AMP cyclohydrolase: DJ92_4061.
4) 5-(5-Phospho-D-ribosylaminoformimino)-1-(5-phosphoribosyl)-imidazole-4-carboxamide <=> N-(5'-Phospho-D-1'-ribulosylformimino)-5-amino-1-(5''-phospho-D-ribosyl)-4-imidazolecarboxamide (R04640, EC 5.3.1.16). Catalysed by phosphoribosylformimino-5-aminoimidazole carboxamide ribotide isomerase: hisA (DJ92_4059).
5) N-(5'-Phospho-D-1'-ribulosylformimino)-5-amino-1-(5''-phospho-D-ribosyl)-4-imidazolecarboxamide <=> D-erythro-1-(Imidazol-4-yl)glycerol 3-phosphate. N-(5'-Phospho-D-1'-ribulosylformimino)-5-amino-1-(5''-phospho-D-ribosyl)-4-imidazolecarboxamide + L-Glutamine <=> D-erythro-1-(Imidazol-4-yl)glycerol 3-phosphate + 1-(5'-Phosphoribosyl)-5-amino-4-imidazolecarboxamide + L-Glutamate (R04558, EC 4.3.2.10). Catalysed by imidazole glycerol-phosphate synthase subunit HisF: hisF (DJ92_4060); imidazole glycerol-phosphate synthase subunit HisH: hisH (DJ92_4058).
6) D-erythro-1-(Imidazol-4-yl)glycerol 3-phosphate <=> 3-(Imidazol-4-yl)-2-oxopropyl phosphate. D-erythro-1-(Imidazol-4-yl)glycerol 3-phosphate <=> 3-(Imidazol-4-yl)-2-oxopropyl phosphate + H2O (R03457, EC 4.2.1.19). Catalysed by imidazoleglycerol-phosphate dehydratase: DJ92_4057.
7) 3-(Imidazol-4-yl)-2-oxopropyl phosphate <=> L-Histidinol phosphate. L-Histidinol phosphate + 2-Oxoglutarate <=> 3-(Imidazol-4-yl)-2-oxopropyl phosphate + L-Glutamate (R03243, EC 2.6.1.9). Catalysed by histidinol-phosphate aminotransferase: hisC (DJ92_34), hisC (DJ92_4168).
8) L-Histidinol phosphate <=> L-Histidinol. L-Histidinol phosphate + H2O <=> L-Histidinol + Orthophosphate (R03013, EC 3.1.3.15). Catalysed by histidinol-phosphatase (PHP family): DJ92_4063.
9) L-Histidinol <=> L-Histidinal. L-Histidinol + NAD+ <=> L-Histidinal + NADH + H+ (R03012, EC 1.1.1.23). Catalysed by histidinol dehydrogenase: hisD (DJ92_4056).
10) L-Histidinal <=> L-Histidine. L-Histidinal + H2O + NAD+ <=> L-Histidine + NADH + H+ (R01163, EC 1.1.1.23). Catalysed by histidinol dehydrogenase: hisD.

Reaction sequence 11:
1) L-Aspartate <=> 4-Phospho-L-aspartate. ATP + L-Aspartate <=> ADP + 4-Phospho-L-aspartate (R00480, EC 2.7.2.4). Catalysed by aspartate kinase: DJ92_4354, DJ92_841.
2) 4-Phospho-L-aspartate <=> L-Aspartate 4-semialdehyde. L-Aspartate 4-semialdehyde + Orthophosphate + NADP+ <=> 4-Phospho-L-aspartate + NADPH + H+ (R02291, EC 1.2.1.11). Catalysed by aspartate-semialdehyde dehydrogenase: asd (DJ92_842).
3) L-Aspartate 4-semialdehyde <=> (2S,4S)-4-Hydroxy-2,3,4,5-tetrahydrodipicolinate. L-Aspartate 4-semialdehyde + Pyruvate <=> (2S,4S)-4-Hydroxy-2,3,4,5-tetrahydrodipicolinate + H2O (R10147, EC 4.3.3.7). Catalysed by 4-hydroxy-tetrahydrodipicolinate synthase: dapA (DJ92_5298), dapA (DJ92_840).
4) (2S,4S)-4-Hydroxy-2,3,4,5-tetrahydrodipicolinate <=> 2,3,4,5-Tetrahydrodipicolinate. 2,3,4,5-Tetrahydrodipicolinate + NAD+ + H2O <=> (2S,4S)-4-Hydroxy-2,3,4,5-tetrahydrodipicolinate + NADH + H+ (R04198, EC 1.17.1.8). Catalysed by 4-hydroxy-tetrahydrodipicolinate reductase: dapB (DJ92_4183). Alternatively: 2,3,4,5-Tetrahydrodipicolinate + NADP+ + H2O <=> (2S,4S)-4-Hydroxy-2,3,4,5-tetrahydrodipicolinate + NADPH + H+ (R04199, EC 1.17.1.8). Catalysed by 4-hydroxy-tetrahydrodipicolinate reductase: dapB.
5) 2,3,4,5-Tetrahydrodipicolinate <=> N-Acetyl-L-2-amino-6-oxopimelate. 2,3,4,5-Tetrahydrodipicolinate + Acetyl-CoA + H2O <=> N-Acetyl-L-2-amino-6-oxopimelate + CoA (R04364, EC 2.3.1.89). Catalysed by tetrahydrodipicolinate N-acetyltransferase: dapD (DJ92_1078).
6) N-Acetyl-L-2-amino-6-oxopimelate <=> N6-Acetyl-LL-2,6-diaminoheptanedioate. N6-Acetyl-LL-2,6-diaminoheptanedioate + 2-Oxoglutarate <=> N-Acetyl-L-2-amino-6-oxopimelate + L-Glutamate (R04467, EC 2.6.1.-). Catalysed by aminotransferase: DJ92_1105.
7) N6-Acetyl-LL-2,6-diaminoheptanedioate <=> LL-2,6-Diaminoheptanedioate. N6-Acetyl-LL-2,6-diaminoheptanedioate + H2O <=> Acetate + LL-2,6-Diaminoheptanedioate (R02733, EC 3.5.1.47). Catalysed by N-acetyldiaminopimelate deacetylase: DJ92_1077.
8) LL-2,6-Diaminoheptanedioate <=> meso-2,6-Diaminoheptanedioate (R02735, EC 5.1.1.7). Catalysed by diaminopimelate epimerase: dapF (DJ92_2027).
9) meso-2,6-Diaminoheptanedioate <=> L-Lysine. meso-2,6-Diaminoheptanedioate <=> L-Lysine + CO2 (R00451, EC 4.1.1.20). Catalysed by diaminopimelate decarboxylase: lysA (DJ92_4069).

Reaction sequence 12 (genes listed for only part of it):
1) L-Aspartate <=> 4-Phospho-L-aspartate. Reaction R00480 (DJ92_4354, DJ92_841), as in step 1 of reaction sequence 11.
2) 4-Phospho-L-aspartate <=> L-Aspartate 4-semialdehyde. Reaction R02291 (asd), as in step 2 of reaction sequence 11.
3) L-Aspartate 4-semialdehyde <=> L-Homoserine. L-Homoserine + NAD+ <=> L-Aspartate 4-semialdehyde + NADH + H+ (R01773, EC 1.1.1.3). Catalysed by homoserine dehydrogenase: DJ92_2493, DJ92_4537, DJ92_5203. Alternatively: L-Homoserine + NADP+ <=> L-Aspartate 4-semialdehyde + NADPH + H+ (R01775, EC 1.1.1.3). Catalysed by homoserine dehydrogenase: DJ92_2493, DJ92_4537, DJ92_5203.
4) L-Homoserine <=> O-Succinyl-L-homoserine. Succinyl-CoA + L-Homoserine <=> CoA + O-Succinyl-L-homoserine (R01777, EC 2.3.1.46). Catalysed by homoserine O-acetyltransferase/O-succinyltransferase: DJ92_1829; homoserine O-succinyltransferase/O-acetyltransferase: metA (DJ92_2494).
5) O-Succinyl-L-homoserine <=> L-Cystathionine. O-Succinyl-L-homoserine + L-Cysteine <=> L-Cystathionine + Succinate (R03260, EC 2.5.1.48). Catalysed by cystathionine gamma-synthase: metB (DJ92_1360).
6) From the product of step 3: L-Homoserine <=> O-Phospho-L-homoserine. ATP + L-Homoserine <=> ADP + O-Phospho-L-homoserine (R01771, EC 2.7.1.39). Catalysed by homoserine kinase: thrB (DJ92_4539).
7) O-Phospho-L-homoserine <=> L-Cystathionine. Reaction R13363. No gene is listed for this step.
8) L-Cystathionine <=> L-Homocysteine. L-Cystathionine + H2O <=> L-Homocysteine + Ammonia + Pyruvate (R01286, EC 4.4.1.13). Catalysed by cysteine-S-conjugate beta-lyase: metC (DJ92_1361); cysteine-S-conjugate beta-lyase: patB (DJ92_1994).
9) L-Homocysteine <=> L-Methionine. 5-Methyltetrahydrofolate + L-Homocysteine <=> Tetrahydrofolate + L-Methionine (R00946, EC 2.1.1.13). Catalysed by 5-methyltetrahydrofolate--homocysteine methyltransferase: metH (DJ92_1358); methionine synthase / methylenetetrahydrofolate reductase (NADH): DJ92_1359. Alternatively: 5-Methyltetrahydropteroyltri-L-glutamate + L-Homocysteine <=> Tetrahydropteroyltri-L-glutamate + L-Methionine (R04405, EC 2.1.1.14). Catalysed by 5-methyltetrahydropteroyltriglutamate--homocysteine methyltransferase: metE (DJ92_1099).

Reaction sequence 13:
1) L-Glutamate <=> L-Glutamyl-tRNA(Glu). tRNA(Glu) + L-Glutamate + ATP <=> L-Glutamyl-tRNA(Glu) + Diphosphate + AMP (R05578, EC 6.1.1.17, 6.1.1.24). Catalysed by glutamyl-tRNA synthetase: gltX (DJ92_5797); nondiscriminating glutamyl-tRNA synthetase: gltX (DJ92_2695).
2) L-Glutamyl-tRNA(Glu) <=> (S)-4-Amino-5-oxopentanoate. L-Glutamyl-tRNA(Glu) + NADPH + H+ <=> (S)-4-Amino-5-oxopentanoate + tRNA(Glu) + NADP+ (R04109, EC 1.2.1.70). Catalysed by glutamyl-tRNA reductase: hemA (DJ92_1563).
3) (S)-4-Amino-5-oxopentanoate <=> 5-Aminolevulinate. 5-Aminolevulinate <=> (S)-4-Amino-5-oxopentanoate (R02272, EC 5.4.3.8). Catalysed by glutamate-1-semialdehyde 2,1-aminomutase: hemL (DJ92_1558), hemL (DJ92_3106).
4) 5-Aminolevulinate <=> Porphobilinogen. 2 5-Aminolevulinate <=> Porphobilinogen + 2 H2O (R00036, EC 4.2.1.24). Catalysed by porphobilinogen synthase: DJ92_1559.
5) Porphobilinogen <=> Hydroxymethylbilane. 4 Porphobilinogen + H2O <=> Hydroxymethylbilane + 4 Ammonia (R00084, EC 2.5.1.61). Catalysed by hydroxymethylbilane synthase: hemC (DJ92_1561).
6) Hydroxymethylbilane <=> Uroporphyrinogen III. Hydroxymethylbilane <=> Uroporphyrinogen III + H2O (R03165, EC 4.2.1.75). Catalysed by uroporphyrinogen-III synthase: DJ92_1560; uroporphyrinogen III methyltransferase / synthase: cobA (DJ92_2805).
7) Uroporphyrinogen III <=> Coproporphyrinogen III. Uroporphyrinogen III <=> Coproporphyrinogen III + 4 CO2 (R03197, EC 4.1.1.37). Catalysed by uroporphyrinogen decarboxylase: hemE (DJ92_3710).
8) Coproporphyrinogen III <=> Protoporphyrinogen IX. Coproporphyrinogen III + 2 S-Adenosyl-L-methionine <=> Protoporphyrinogen IX + 2 CO2 + 2 L-Methionine + 2 5'-Deoxyadenosine (R06895, EC 1.3.98.3). Catalysed by oxygen-independent coproporphyrinogen III oxidase: DJ92_1422, hemZ (DJ92_3449).
9) Protoporphyrinogen IX <=> Protoporphyrin. Protoporphyrinogen IX + 3 Oxygen <=> Protoporphyrin + 3 Hydrogen peroxide (R03222, EC 1.3.3.4). Catalysed by protoporphyrinogen/coproporphyrinogen III oxidase: hemG (DJ92_3712), hemG (DJ92_5014).
10) Protoporphyrin <=> Heme. Protoporphyrin + Fe2+ <=> Heme + 2 H+ (R00310, EC 4.98.1.1). Catalysed by protoporphyrin/coproporphyrin ferrochelatase: hemH (DJ92_3711), hemH (DJ92_3772).

Reaction sequence 14:
1) Malonyl-[acyl-carrier protein] <=> Malonyl-[acp] methyl ester. S-Adenosyl-L-methionine + Malonyl-[acyl-carrier protein] <=> S-Adenosyl-L-homocysteine + Malonyl-[acp] methyl ester (R09543, EC 2.1.1.197). Catalysed by malonyl-CoA O-methyltransferase: DJ92_1215.
2) Malonyl-[acp] methyl ester <=> 3-Ketoglutaryl-[acp] methyl ester. Malonyl-[acp] methyl ester + Malonyl-[acyl-carrier protein] <=> 3-Ketoglutaryl-[acp] methyl ester + CO2 + Acyl-carrier protein (R10115, EC 2.3.1.179). Catalysed by 3-oxoacyl-[acyl-carrier-protein] synthase II: fabF.
3) 3-Ketoglutaryl-[acp] methyl ester <=> 3-Hydroxyglutaryl-[acp] methyl ester. 3-Ketoglutaryl-[acp] methyl ester + NADPH + H+ <=> 3-Hydroxyglutaryl-[acp] methyl ester + NADP+ (R10116, EC 1.1.1.100). Catalysed by 3-oxoacyl-[acyl-carrier protein] reductase: DJ92_1711, DJ92_306, DJ92_3717, DJ92_4385, DJ92_4608, DJ92_538, DJ92_828, fabG.
4) 3-Hydroxyglutaryl-[acp] methyl ester <=> Enoylglutaryl-[acp] methyl ester. 3-Hydroxyglutaryl-[acp] methyl ester <=> Enoylglutaryl-[acp] methyl ester + H2O (R10117, EC 4.2.1.59). Catalysed by 3-hydroxyacyl-[acyl-carrier-protein] dehydratase: fabZ, DJ92_5368.
5) Enoylglutaryl-[acp] methyl ester <=> Glutaryl-[acp] methyl ester. Enoylglutaryl-[acp] methyl ester + NADPH + H+ <=> Glutaryl-[acp] methyl ester + NADP+ (R10118, EC 1.3.1.10). Catalysed by enoyl-[acyl-carrier protein] reductase I: fabI.
6) Glutaryl-[acp] methyl ester <=> 3-Ketopimeloyl-[acp] methyl ester. Glutaryl-[acp] methyl ester + Malonyl-[acyl-carrier protein] <=> 3-Ketopimeloyl-[acp] methyl ester + CO2 + Acyl-carrier protein (R10119, EC 2.3.1.179). Catalysed by 3-oxoacyl-[acyl-carrier-protein] synthase II: fabF.
7) 3-Ketopimeloyl-[acp] methyl ester <=> 3-Hydroxypimeloyl-[acp] methyl ester. 3-Ketopimeloyl-[acp] methyl ester + NADPH + H+ <=> 3-Hydroxypimeloyl-[acp] methyl ester + NADP+ (R10120, EC 1.1.1.100). Catalysed by 3-oxoacyl-[acyl-carrier protein] reductase: DJ92_1711, DJ92_306, DJ92_3717, DJ92_4385, DJ92_4608, DJ92_538, DJ92_828, fabG.
8) 3-Hydroxypimeloyl-[acp] methyl ester <=> Enoylpimeloyl-[acp] methyl ester. 3-Hydroxypimeloyl-[acp] methyl ester <=> Enoylpimeloyl-[acp] methyl ester + H2O (R10121, EC 4.2.1.59). Catalysed by 3-hydroxyacyl-[acyl-carrier-protein] dehydratase: fabZ, DJ92_5368.
9) Enoylpimeloyl-[acp] methyl ester <=> Pimeloyl-[acyl-carrier protein] methyl ester. Enoylpimeloyl-[acp] methyl ester + NADPH + H+ <=> Pimeloyl-[acyl-carrier protein] methyl ester + NADP+ (R10122, EC 1.3.1.10). Catalysed by enoyl-[acyl-carrier protein] reductase I: fabI.
10) Pimeloyl-[acyl-carrier protein] methyl ester <=> Pimeloyl-[acyl-carrier protein]. Pimeloyl-[acyl-carrier protein] methyl ester + H2O <=> Pimeloyl-[acyl-carrier protein] + Methanol (R09725, EC 3.1.1.85). Catalysed by pimeloyl-[acyl-carrier protein] methyl ester esterase: DJ92_1216.

Reaction sequence 15:
1) GTP <=> 2,5-Diamino-6-(5-phospho-D-ribosylamino)pyrimidin-4(3H)-one. GTP + 4 H2O <=> Formate + 2,5-Diamino-6-(5-phospho-D-ribosylamino)pyrimidin-4(3H)-one + 2 Orthophosphate (R00425, EC 3.5.4.25). Catalysed by 3,4-dihydroxy 2-butanone 4-phosphate synthase / GTP cyclohydrolase II: ribA (DJ92_1210).
2) 2,5-Diamino-6-(5-phospho-D-ribosylamino)pyrimidin-4(3H)-one <=> 5-Amino-6-(5'-phosphoribosylamino)uracil. 2,5-Diamino-6-(5-phospho-D-ribosylamino)pyrimidin-4(3H)-one + H2O <=> 5-Amino-6-(5'-phosphoribosylamino)uracil + Ammonia (R03459, EC 3.5.4.26). Catalysed by diaminohydroxyphosphoribosylaminopyrimidine deaminase / 5-amino-6-(5-phosphoribosylamino)uracil reductase: ribD (DJ92_1208).
3) 5-Amino-6-(5'-phosphoribosylamino)uracil <=> 5-Amino-6-(5'-phospho-D-ribitylamino)uracil. 5-Amino-6-(5'-phospho-D-ribitylamino)uracil + NADP+ <=> 5-Amino-6-(5'-phosphoribosylamino)uracil + NADPH + H+ (R03458, EC 1.1.1.193). Catalysed by diaminohydroxyphosphoribosylaminopyrimidine deaminase / 5-amino-6-(5-phosphoribosylamino)uracil reductase: ribD.
4) 5-Amino-6-(5'-phospho-D-ribitylamino)uracil <=> 5-Amino-6-(1-D-ribitylamino)uracil. 5-Amino-6-(5'-phospho-D-ribitylamino)uracil + H2O <=> 5-Amino-6-(1-D-ribitylamino)uracil + Orthophosphate (R07280, EC 3.1.3.104). Catalysed by 5-amino-6-(5-phospho-D-ribitylamino)uracil phosphatase: DJ92_3784.
5) New starting compound: D-Ribulose 5-phosphate <=> L-3,4-Dihydroxybutan-2-one 4-phosphate. D-Ribulose 5-phosphate <=> L-3,4-Dihydroxybutan-2-one 4-phosphate + Formate (R07281, EC 4.1.99.12). Catalysed by 3,4-dihydroxy 2-butanone 4-phosphate synthase / GTP cyclohydrolase II: ribA.
6) 5-Amino-6-(1-D-ribitylamino)uracil + L-3,4-Dihydroxybutan-2-one 4-phosphate <=> 6,7-Dimethyl-8-(D-ribityl)lumazine. 5-Amino-6-(1-D-ribitylamino)uracil + L-3,4-Dihydroxybutan-2-one 4-phosphate <=> 6,7-Dimethyl-8-(D-ribityl)lumazine + 2 H2O + Orthophosphate (R04457, EC 2.5.1.78). Catalysed by 6,7-dimethyl-8-ribityllumazine synthase: ribH (DJ92_1211).
7) 6,7-Dimethyl-8-(D-ribityl)lumazine <=> Riboflavin. 2 6,7-Dimethyl-8-(D-ribityl)lumazine <=> Riboflavin + 5-Amino-6-(1-D-ribitylamino)uracil (R00066, EC 2.5.1.9). Catalysed by riboflavin synthase: ribE (DJ92_1209).
8) Riboflavin <=> FMN. ATP + Riboflavin <=> ADP + FMN (R00549, EC 2.7.1.26). Catalysed by riboflavin kinase / FMN adenylyltransferase: DJ92_4631, ribF (DJ92_895).
9) FMN <=> FAD. ATP + FMN <=> Diphosphate + FAD (R00161, EC 2.7.7.2). Catalysed by riboflavin kinase / FMN adenylyltransferase: DJ92_4631, ribF.

Reaction sequence 16:
1) Oxaloacetate <=> Phosphoenolpyruvate. ATP + Oxaloacetate <=> ADP + Phosphoenolpyruvate + CO2 (R00341, EC 4.1.1.49). Catalysed by phosphoenolpyruvate carboxykinase (ATP): pckA (DJ92_1861).
2) Phosphoenolpyruvate <=> 2-Phospho-D-glycerate. Reaction R00658 (eno), as in step 9 of reaction sequence 8.
3) 2-Phospho-D-glycerate <=> 3-Phospho-D-glycerate. Reaction R01518 (DJ92_2064, DJ92_4291, DJ92_5064, DJ92_763, DJ92_98, gpmI, DJ92_5011), as in step 8 of reaction sequence 8.
4) 3-Phospho-D-glycerate <=> 3-Phospho-D-glyceroyl phosphate. Reaction R01512 (pgk), as in step 7 of reaction sequence 8.
5) 3-Phospho-D-glyceroyl phosphate <=> D-Glyceraldehyde 3-phosphate. Reaction R01061 (gap), as in step 6 of reaction sequence 8. Alternatively: Reaction R01063 (gap), as in step 6 of reaction sequence 8.
6) D-Glyceraldehyde 3-phosphate <=> Glycerone phosphate. Reaction R01015 (tpiA), as in step 5 of reaction sequence 8.
7) Glycerone phosphate + D-Glyceraldehyde 3-phosphate <=> D-Fructose 1,6-bisphosphate. Reaction R01068 (fba), as in step 4 of reaction sequence 8.
8) D-Fructose 1,6-bisphosphate <=> D-Fructose 6-phosphate. D-Fructose 1,6-bisphosphate + H2O <=> D-Fructose 6-phosphate + Orthophosphate (R00762, EC 3.1.3.11). Catalysed by fructose-1,6-bisphosphatase II: glpX (DJ92_2056), glpX (DJ92_2427).

Reaction sequence 17:
1) Chorismate <=> Isochorismate (R01717, EC 5.4.4.2). Catalysed by isochorismate synthase: dhbC (DJ92_4944); menaquinone-specific isochorismate synthase: DJ92_1941.
2) Isochorismate <=> 2-Succinyl-5-enolpyruvyl-6-hydroxy-3-cyclohexene-1-carboxylate. Isochorismate + 2-Oxoglutarate <=> 2-Succinyl-5-enolpyruvyl-6-hydroxy-3-cyclohexene-1-carboxylate + CO2 (R08165, EC 2.2.1.9). Catalysed by 2-succinyl-5-enolpyruvyl-6-hydroxy-3-cyclohexene-1-carboxylate synthase: menD (DJ92_1940).
3) 2-Succinyl-5-enolpyruvyl-6-hydroxy-3-cyclohexene-1-carboxylate <=> (1R,6R)-6-Hydroxy-2-succinylcyclohexa-2,4-diene-1-carboxylate. 2-Succinyl-5-enolpyruvyl-6-hydroxy-3-cyclohexene-1-carboxylate <=> (1R,6R)-6-Hydroxy-2-succinylcyclohexa-2,4-diene-1-carboxylate + Pyruvate (R08166, EC 4.2.99.20). Catalysed by 2-succinyl-6-hydroxy-2,4-cyclohexadiene-1-carboxylate synthase: menH (DJ92_1939).
4) (1R,6R)-6-Hydroxy-2-succinylcyclohexa-2,4-diene-1-carboxylate <=> 2-Succinylbenzoate. 2-Succinylbenzoate + H2O <=> (1R,6R)-6-Hydroxy-2-succinylcyclohexa-2,4-diene-1-carboxylate (R04031, EC 4.2.1.113). Catalysed by o-succinylbenzoate synthase: menC (DJ92_1936).
5) 2-Succinylbenzoate <=> 2-Succinylbenzoyl-CoA. ATP + 2-Succinylbenzoate + CoA <=> AMP + Diphosphate + 2-Succinylbenzoyl-CoA (R04030, EC 6.2.1.26). Catalysed by o-succinylbenzoate---CoA ligase: menE (DJ92_1937).
6) 2-Succinylbenzoyl-CoA <=> 1,4-Dihydroxy-2-naphthoyl-CoA. 2-Succinylbenzoyl-CoA <=> 1,4-Dihydroxy-2-naphthoyl-CoA + H2O (R07263, EC 4.1.3.36). Catalysed by naphthoate synthase: menB (DJ92_1938).
7) 1,4-Dihydroxy-2-naphthoyl-CoA <=> 1,4-Dihydroxy-2-naphthoate. 1,4-Dihydroxy-2-naphthoyl-CoA + H2O <=> 1,4-Dihydroxy-2-naphthoate + CoA (R07262, EC 3.1.2.28). Catalysed by 1,4-dihydroxy-2-naphthoyl-CoA hydrolase: DJ92_2003.
8) 1,4-Dihydroxy-2-naphthoate + all-trans-Polyprenyl diphosphate <=> Demethylmenaquinol. all-trans-Polyprenyl diphosphate + 1,4-Dihydroxy-2-naphthoate <=> Demethylmenaquinol + Diphosphate + CO2 (R10757, EC 2.5.1.74). Catalysed by 1,4-dihydroxy-2-naphthoate polyprenyltransferase: menA (DJ92_1942).
9) Demethylmenaquinol <=> Menaquinol. Demethylmenaquinol + S-Adenosyl-L-methionine <=> Menaquinol + S-Adenosyl-L-homocysteine (R09736, EC 2.1.1.163). Catalysed by demethylmenaquinone methyltransferase / 2-methoxy-6-polyprenyl-1,4-benzoquinol methylase: menG (DJ92_4162).

Reaction sequence 18:
1) D-Glyceraldehyde 3-phosphate + Pyruvate <=> 1-Deoxy-D-xylulose 5-phosphate. Pyruvate + D-Glyceraldehyde 3-phosphate <=> 1-Deoxy-D-xylulose 5-phosphate + CO2 (R05636, EC 2.2.1.7). Catalysed by 1-deoxy-D-xylulose-5-phosphate synthase: dxs (DJ92_1278).
2) 1-Deoxy-D-xylulose 5-phosphate <=> 2-C-Methyl-D-erythritol 4-phosphate. 2-C-Methyl-D-erythritol 4-phosphate + NADP+ <=> 1-Deoxy-D-xylulose 5-phosphate + NADPH + H+ (R05688, EC 1.1.1.267). Catalysed by 1-deoxy-D-xylulose-5-phosphate reductoisomerase: dxr (DJ92_908).
3) 2-C-Methyl-D-erythritol 4-phosphate <=> 4-(Cytidine 5'-diphospho)-2-C-methyl-D-erythritol. 2-C-Methyl-D-erythritol 4-phosphate + CTP <=> 4-(Cytidine 5'-diphospho)-2-C-methyl-D-erythritol + Diphosphate (R05633, EC 2.7.7.60). Catalysed by 2-C-methyl-D-erythritol 4-phosphate cytidylyltransferase: ispD (DJ92_2693).
4) 4-(Cytidine 5'-diphospho)-2-C-methyl-D-erythritol <=> 2-Phospho-4-(cytidine 5'-diphospho)-2-C-methyl-D-erythritol. 4-(Cytidine 5'-diphospho)-2-C-methyl-D-erythritol + ATP <=> 2-Phospho-4-(cytidine 5'-diphospho)-2-C-methyl-D-erythritol + ADP (R05634, EC 2.7.1.148). Catalysed by 4-diphosphocytidyl-2-C-methyl-D-erythritol kinase: ispE (DJ92_2636).
5) 2-Phospho-4-(cytidine 5'-diphospho)-2-C-methyl-D-erythritol <=> 2-C-Methyl-D-erythritol 2,4-cyclodiphosphate. 2-Phospho-4-(cytidine 5'-diphospho)-2-C-methyl-D-erythritol <=> 2-C-Methyl-D-erythritol 2,4-cyclodiphosphate + CMP (R05637, EC 4.6.1.12). Catalysed by 2-C-methyl-D-erythritol 2,4-cyclodiphosphate synthase: ispF (DJ92_2694).
6) 2-C-Methyl-D-erythritol 2,4-cyclodiphosphate <=> 1-Hydroxy-2-methyl-2-butenyl 4-diphosphate. 2-C-Methyl-D-erythritol 2,4-cyclodiphosphate + 2 Reduced ferredoxin <=> 1-Hydroxy-2-methyl-2-butenyl 4-diphosphate + H2O + 2 Oxidized ferredoxin (R08689, EC 1.17.7.1). Catalysed by (E)-4-hydroxy-3-methylbut-2-enyl-diphosphate synthase: ispG (DJ92_1383). Alternatively: 1-Hydroxy-2-methyl-2-butenyl 4-diphosphate + H2O + Oxidized flavodoxin <=> 2-C-Methyl-D-erythritol 2,4-cyclodiphosphate + Reduced flavodoxin (R10859, EC 1.17.7.3). Catalysed by (E)-4-hydroxy-3-methylbut-2-enyl-diphosphate synthase: ispG.
7) 1-Hydroxy-2-methyl-2-butenyl 4-diphosphate <=> Isopentenyl diphosphate. 1-Hydroxy-2-methyl-2-butenyl 4-diphosphate + 2 Reduced ferredoxin + 2 H+ <=> Isopentenyl diphosphate + 2 Oxidized ferredoxin + H2O (R05884, EC 1.17.7.4). Catalysed by 4-hydroxy-3-methylbut-2-en-1-yl diphosphate reductase: ispH (DJ92_1392).
8) Isopentenyl diphosphate <=> Dimethylallyl diphosphate (R01123, EC 5.3.3.2). Catalysed by isopentenyl-diphosphate Delta-isomerase: fni (DJ92_4146).

Reaction sequence 19:
1) L-Glutamyl-tRNA(Glu) <=> (S)-4-Amino-5-oxopentanoate. Reaction R04109 (hemA), as in step 2 of reaction sequence 13.
2) (S)-4-Amino-5-oxopentanoate <=> 5-Aminolevulinate. Reaction R02272 (hemL), as in step 3 of reaction sequence 13.
3) 5-Aminolevulinate <=> Porphobilinogen. Reaction R00036 (DJ92_1559), as in step 4 of reaction sequence 13.
4) Porphobilinogen <=> Hydroxymethylbilane. Reaction R00084 (hemC), as in step 5 of reaction sequence 13.
5) Hydroxymethylbilane <=> Uroporphyrinogen III. Reaction R03165 (DJ92_1560, cobA), as in step 6 of reaction sequence 13.
6) Uroporphyrinogen III <=> Coproporphyrinogen III. Reaction R03197 (hemE), as in step 7 of reaction sequence 13.

This pathway is Metabolic pathways - Bacillus pseudomycoides 219298.
KEGG pathway bmyc01100
